One subsystem of AGORA2 Bacteroides ovatus SD CMC 3f, a genome-scale metabolic model of Bacteroides ovatus SD CMC 3f, version 2.01: 359 reactions and 6 genes (part 1 of 2).

1. 1-hydroxy S-ibuprofen beta-glucuronidase
   1-hydroxy S-ibuprofen-glucuronide + H2O → 1-hydroxy S-ibuprofen + D-glucuronate + H+  (cytosol)
   Genes: 702443.3.3859_56.peg or 702443.3.3875_56.peg

2. 1-hydroxy S-ibuprofen beta-glucuronidase  extracellular, periplasmatic
   1-hydroxy S-ibuprofen-glucuronide + H2O → 1-hydroxy S-ibuprofen + D-glucuronate + H+  (periplasm)

3. 1-OH-midazolam-glucuronide beta-glucuronidase
   1-OH-midazolam-glucuronide + H2O → 1-OH-midazolam + D-glucuronate  (cytosol)
   Genes: 702443.3.3859_56.peg or 702443.3.3875_56.peg

4. 1-OH-midazolam-glucuronide beta-glucuronidase  extracellular, periplasmatic
   1-OH-midazolam-glucuronide + H2O → 1-OH-midazolam + D-glucuronate  (periplasm)

5. 2-hydroxy-atorvastatin-acyl-glucuronide beta-glucuronidase
   2-hydroxy-atorvastatin-acyl-glucuronide + H2O → 2-hydroxy-atorvastatin-acid / ortho-hydroxy-atorvastatin acid + D-glucuronate + H+  (cytosol)
   Genes: 702443.3.3859_56.peg or 702443.3.3875_56.peg

6. 2-hydroxy-atorvastatin-acyl-glucuronide beta-glucuronidase  extracellular, periplasmatic
   2-hydroxy-atorvastatin-acyl-glucuronide + H2O → 2-hydroxy-atorvastatin-acid / ortho-hydroxy-atorvastatin acid + D-glucuronate + H+  (periplasm)

7. 2-hydroxy-atorvastatin-lactone-glucuronide beta-glucuronidase
   2-hydroxy-atorvastatin-lactone-glucuronide + H2O → 2-hydroxy-atorvastatin-lactone / ortho-hydroxy-atorvastatin lactone + D-glucuronate  (cytosol)
   Genes: 702443.3.3859_56.peg or 702443.3.3875_56.peg

8. 2-hydroxy-atorvastatin-lactone-glucuronide beta-glucuronidase  extracellular, periplasmatic
   2-hydroxy-atorvastatin-lactone-glucuronide + H2O → 2-hydroxy-atorvastatin-lactone / ortho-hydroxy-atorvastatin lactone + D-glucuronate  (periplasm)

9. 2-hydroxy-S-ibuprofen beta-glucuronidase
   2-hydroxy S-ibuprofen-glucuronide + H2O → 2-hydroxy-S-ibuprofen + D-glucuronate + H+  (cytosol)
   Genes: 702443.3.3859_56.peg or 702443.3.3875_56.peg

10. 2-hydroxy-S-ibuprofen beta-glucuronidase  extracellular, periplasmatic
   2-hydroxy S-ibuprofen-glucuronide + H2O → 2-hydroxy-S-ibuprofen + D-glucuronate + H+  (periplasm)

11. 2-Hydroxy Carbamazepine Glucuronide beta-glucuronidase
   2-Hydroxy Carbamazepine Glucuronide + H2O → 2-Hydroxycarbamazepine + D-glucuronate  (cytosol)
   Genes: 702443.3.3859_56.peg or 702443.3.3875_56.peg

12. 2-Hydroxy Carbamazepine Glucuronide beta-glucuronidase  extracellular, periplasmatic
   2-Hydroxy Carbamazepine Glucuronide + H2O → 2-Hydroxycarbamazepine + D-glucuronate  (periplasm)

13. 2-Hydroxymetronidazole Glucuronide beta-glucuronidase
   2-Hydroxymetronidazole Glucuronide + H2O → 2-Hydroxymetronidazole + D-glucuronate  (cytosol)
   Genes: 702443.3.3859_56.peg or 702443.3.3875_56.peg

14. 2-Hydroxymetronidazole Glucuronide beta-glucuronidase  extracellular, periplasmatic
   2-Hydroxymetronidazole Glucuronide + H2O → 2-Hydroxymetronidazole + D-glucuronate  (periplasm)

15. 3-hydroxy S-ibuprofen beta-glucuronidase
   3-hydroxy S-ibuprofen-glucuronide + H2O → 3-hydroxy S-ibuprofen + D-glucuronate + H+  (cytosol)
   Genes: 702443.3.3859_56.peg or 702443.3.3875_56.peg

16. 3-hydroxy S-ibuprofen beta-glucuronidase  extracellular, periplasmatic
   3-hydroxy S-ibuprofen-glucuronide + H2O → 3-hydroxy S-ibuprofen + D-glucuronate + H+  (periplasm)

17. 3-Hydroxy Carbamazepine Glucuronide beta-glucuronidase
   3-Hydroxy Carbamazepine Glucuronide + H2O → 3-Hydroxycarbamazepine + D-glucuronate  (cytosol)
   Genes: 702443.3.3859_56.peg or 702443.3.3875_56.peg

18. 3-Hydroxy Carbamazepine Glucuronide beta-glucuronidase  extracellular, periplasmatic
   3-Hydroxy Carbamazepine Glucuronide + H2O → 3-Hydroxycarbamazepine + D-glucuronate  (periplasm)

19. 3-Hydroxydesloratadine Glucuronide beta-glucuronidase
   3-Hydroxydesloratadine Glucuronide + H2O → 3-Hydroxydesloratadine + D-glucuronate  (cytosol)
   Genes: 702443.3.3859_56.peg or 702443.3.3875_56.peg

20. 3-Hydroxydesloratadine Glucuronide beta-glucuronidase  extracellular, periplasmatic
   3-Hydroxydesloratadine Glucuronide + H2O → 3-Hydroxydesloratadine + D-glucuronate  (periplasm)

21. 3-Hydroxy N-Desethylamiodarone Glucuronide (3-Hydroxy_MDEA_Glc) (M15) beta-glucuronidase
   3-Hydroxy N-Desethylamiodarone Glucuronide (3-Hydroxy_MDEA_Glc) (M15) + H2O → 3-Hydroxy N-Desethylamiodarone (3-Hydroxy_MDEA) (M8) + D-glucuronate  (cytosol)
   Genes: 702443.3.3859_56.peg or 702443.3.3875_56.peg

22. 3-Hydroxy N-Desethylamiodarone Glucuronide (3-Hydroxy_MDEA_Glc) (M15) beta-glucuronidase  extracellular, periplasmatic
   3-Hydroxy N-Desethylamiodarone Glucuronide (3-Hydroxy_MDEA_Glc) (M15) + H2O → 3-Hydroxy N-Desethylamiodarone (3-Hydroxy_MDEA) (M8) + D-glucuronate  (periplasm)

23. 3-Hydroxymorphinan O-Glucuronide beta-glucuronidase
   3-Hydroxymorphinan O-Glucuronide + H2O → 3-Hydroxymorphinan + D-glucuronate  (cytosol)
   Genes: 702443.3.3859_56.peg or 702443.3.3875_56.peg

24. 3-Hydroxymorphinan O-Glucuronide beta-glucuronidase  extracellular, periplasmatic
   3-Hydroxymorphinan O-Glucuronide + H2O → 3-Hydroxymorphinan + D-glucuronate  (periplasm)

25. 4-Dehydroxytempol 1-O-Glucuronide beta-glucuronidase
   4-Dehydroxytempol 1-O-Glucuronide + H2O → 4-Dehydroxytempol + D-glucuronate + H+  (cytosol)
   Genes: 702443.3.3859_56.peg or 702443.3.3875_56.peg

26. 4-Dehydroxytempol 1-O-Glucuronide beta-glucuronidase  extracellular, periplasmatic
   4-Dehydroxytempol 1-O-Glucuronide + H2O → 4-Dehydroxytempol + D-glucuronate + H+  (periplasm)

27. 4-OH-midazolam-glucuronide beta-glucuronidase
   4-OH-midazolam-glucuronide + H2O → 4-OH-midazolam + D-glucuronate  (cytosol)
   Genes: 702443.3.3859_56.peg or 702443.3.3875_56.peg

28. 4-OH-midazolam-glucuronide beta-glucuronidase  extracellular, periplasmatic
   4-OH-midazolam-glucuronide + H2O → 4-OH-midazolam + D-glucuronate  (periplasm)

29. 4-Hydroxydiclofenac Glucuronide beta-glucuronidase
   4-Hydroxydiclofenac Glucuronide + H2O → 4-Hydroxydiclofenac + D-glucuronate + H+  (cytosol)
   Genes: 702443.3.3859_56.peg or 702443.3.3875_56.peg

30. 4-Hydroxydiclofenac Glucuronide beta-glucuronidase  extracellular, periplasmatic
   4-Hydroxydiclofenac Glucuronide + H2O → 4-Hydroxydiclofenac + D-glucuronate + H+  (periplasm)

31. 4-Hydroxybenzyl Ketoprofen Glucuronide beta-glucuronidase
   4-Hydroxybenzyl Ketoprofen Glucuronide + H2O → 4-Hydroxybenzyl Ketoprofen + D-glucuronate + H+  (cytosol)
   Genes: 702443.3.3859_56.peg or 702443.3.3875_56.peg

32. 4-Hydroxybenzyl Ketoprofen Glucuronide beta-glucuronidase  extracellular, periplasmatic
   4-Hydroxybenzyl Ketoprofen Glucuronide + H2O → 4-Hydroxybenzyl Ketoprofen + D-glucuronate + H+  (periplasm)

33. 4-Hydroxy Levamisole Glucuronide beta-glucuronidase
   4-Hydroxy Levamisole Glucuronide + H2O → 4-Hydroxy Levamisole (M1) + D-glucuronate  (cytosol)
   Genes: 702443.3.3859_56.peg or 702443.3.3875_56.peg

34. 4-Hydroxy Levamisole Glucuronide beta-glucuronidase  extracellular, periplasmatic
   4-Hydroxy Levamisole Glucuronide + H2O → 4-Hydroxy Levamisole (M1) + D-glucuronate  (periplasm)

35. 4-Hydroxymethamphetamine Glucuronide beta-glucuronidase
   4-Hydroxymethamphetamine Glucuronide + H2O → 4-Hydroxymethamphetamine + D-glucuronate + H+  (cytosol)
   Genes: 702443.3.3859_56.peg or 702443.3.3875_56.peg

36. 4-Hydroxymethamphetamine Glucuronide beta-glucuronidase  extracellular, periplasmatic
   4-Hydroxymethamphetamine Glucuronide + H2O → 4-Hydroxymethamphetamine + D-glucuronate + H+  (periplasm)

37. 4-Hydroxypropranolol Glucuronide beta-glucuronidase
   4-Hydroxypropranolol Glucuronide + H2O → 4-Hydroxypropanolol + D-glucuronate  (cytosol)
   Genes: 702443.3.3859_56.peg or 702443.3.3875_56.peg

38. 4-Hydroxypropranolol Glucuronide beta-glucuronidase  extracellular, periplasmatic
   4-Hydroxypropranolol Glucuronide + H2O → 4-Hydroxypropanolol + D-glucuronate  (periplasm)

39. 4-Hydroxy Triazolam Glucuronide beta-glucuronidase
   4-Hydroxy Triazolam Glucuronide + H2O → 4-Hydroxytriazolam + D-glucuronate  (cytosol)
   Genes: 702443.3.3859_56.peg or 702443.3.3875_56.peg

40. 4-Hydroxy Triazolam Glucuronide beta-glucuronidase  extracellular, periplasmatic
   4-Hydroxy Triazolam Glucuronide + H2O → 4-Hydroxytriazolam + D-glucuronate  (periplasm)

41. 4-Hydroxyvoriconazole Glucuronide beta-glucuronidase
   4-Hydroxyvoriconazole Glucuronide + H2O → 4-Hydroxyvoriconazole + D-glucuronate + H+  (cytosol)
   Genes: 702443.3.3859_56.peg or 702443.3.3875_56.peg

42. 4-Hydroxyvoriconazole Glucuronide beta-glucuronidase  extracellular, periplasmatic
   4-Hydroxyvoriconazole Glucuronide + H2O → 4-Hydroxyvoriconazole + D-glucuronate + H+  (periplasm)

43. 5-hydroxy-fluvastatin-glucuronide beta-glucuronidase
   5-hydroxy-fluvastatin-glucuronide + H2O → 5-hydroxy-fluvastatin + D-glucuronate  (cytosol)
   Genes: 702443.3.3859_56.peg or 702443.3.3875_56.peg

44. 5-hydroxy-fluvastatin-glucuronide beta-glucuronidase  extracellular, periplasmatic
   5-hydroxy-fluvastatin-glucuronide + H2O → 5-hydroxy-fluvastatin + D-glucuronate  (periplasm)

45. 5-Hydroxy-Sulfapyridine-O-Glucuronide beta-glucuronidase
   5-Hydroxy-Sulfapyridine-O-Glucuronide + H2O → 5-Hydroxy-Sulfapyridine + D-glucuronate + H+  (cytosol)
   Genes: 702443.3.3859_56.peg or 702443.3.3875_56.peg

46. 5-Hydroxy-Sulfapyridine-O-Glucuronide beta-glucuronidase  extracellular, periplasmatic
   5-Hydroxy-Sulfapyridine-O-Glucuronide + H2O → 5-Hydroxy-Sulfapyridine + D-glucuronate + H+  (periplasm)

47. 6-beta-OH-gliclazide-glucuronide beta-glucuronidase
   6-beta-OH-gliclazide-glucuronide + H2O → 6-beta-OH-gliclazide + D-glucuronate  (cytosol)
   Genes: 702443.3.3859_56.peg or 702443.3.3875_56.peg

48. 6-beta-OH-gliclazide-glucuronide beta-glucuronidase  extracellular, periplasmatic
   6-beta-OH-gliclazide-glucuronide + H2O → 6-beta-OH-gliclazide + D-glucuronate  (periplasm)

49. 6-hydroxy-fluvastatin-glucuronide beta-glucuronidase
   6-hydroxy-fluvastatin-glucuronide + H2O → 6-hydroxy-fluvastatin + D-glucuronate  (cytosol)
   Genes: 702443.3.3859_56.peg or 702443.3.3875_56.peg

50. 6-hydroxy-fluvastatin-glucuronide beta-glucuronidase  extracellular, periplasmatic
   6-hydroxy-fluvastatin-glucuronide + H2O → 6-hydroxy-fluvastatin + D-glucuronate  (periplasm)

51. 7-beta-OH-gliclazide beta-glucuronidase
   7-beta-OH-gliclazide-glucuronide + H2O → 7-beta-OH-gliclazide + D-glucuronate  (cytosol)
   Genes: 702443.3.3859_56.peg or 702443.3.3875_56.peg

52. 7-beta-OH-gliclazide beta-glucuronidase  extracellular, periplasmatic
   7-beta-OH-gliclazide-glucuronide + H2O → 7-beta-OH-gliclazide + D-glucuronate  (periplasm)

53. 7-hydroxy-Efavirenz Glucuronide beta-glucuronidase
   7-hydroxy-Efavirenz Glucuronide + H2O → 7-hydroxy-Efavirenz + D-glucuronate + H+  (cytosol)
   Genes: 702443.3.3859_56.peg or 702443.3.3875_56.peg

54. 7-hydroxy-Efavirenz Glucuronide beta-glucuronidase  extracellular, periplasmatic
   7-hydroxy-Efavirenz Glucuronide + H2O → 7-hydroxy-Efavirenz + D-glucuronate + H+  (periplasm)

55. 8 14-Dihydroxyefavirenz Glucuronide beta-glucuronidase
   8,14-Dihydroxyefavirenz Glucuronide + H2O → 8,14-Dihydroxyefavirenz + D-glucuronate + H+  (cytosol)
   Genes: 702443.3.3859_56.peg or 702443.3.3875_56.peg

56. 8 14-Dihydroxyefavirenz Glucuronide beta-glucuronidase  extracellular, periplasmatic
   8,14-Dihydroxyefavirenz Glucuronide + H2O → 8,14-Dihydroxyefavirenz + D-glucuronate + H+  (periplasm)

57. 8-hydroxy-Efavirenz Glucuronide beta-glucuronidase
   8-hydroxy-Efavirenz Glucuronide + H2O → 8-hydroxy-Efavirenz + D-glucuronate + H+  (cytosol)
   Genes: 702443.3.3859_56.peg or 702443.3.3875_56.peg

58. 8-hydroxy-Efavirenz Glucuronide beta-glucuronidase  extracellular, periplasmatic
   8-hydroxy-Efavirenz Glucuronide + H2O → 8-hydroxy-Efavirenz + D-glucuronate + H+  (periplasm)

59. Acetaminophen glucuronide beta-glucuronidase
   Acetaminophen glucuronide + H2O → acetaminophen/ paracetamol + D-glucuronate  (cytosol)
   Genes: 702443.3.3859_56.peg or 702443.3.3875_56.peg

60. Acetaminophen glucuronide beta-glucuronidase  extracellular, periplasmatic
   Acetaminophen glucuronide + H2O → acetaminophen/ paracetamol + D-glucuronate  (periplasm)

61. Acetaminophen Glucuronide beta-glucuronidase
   Acetaminophen Glucuronide + H2O → acetaminophen/ paracetamol + D-glucuronate  (cytosol)
   Genes: 702443.3.3859_56.peg or 702443.3.3875_56.peg

62. Acetaminophen Glucuronide beta-glucuronidase  extracellular, periplasmatic
   Acetaminophen Glucuronide + H2O → acetaminophen/ paracetamol + D-glucuronate  (periplasm)

63. Acetyl 4-Aminobenzoylglycine Glucuronide beta-glucuronidase
   Acetyl 4-Aminobenzoylglycine Glucuronide + H2O → Acetyl 4-Aminobenzoylglycine + D-glucuronate  (cytosol)
   Genes: 702443.3.3859_56.peg or 702443.3.3875_56.peg

64. Acetyl 4-Aminobenzoylglycine Glucuronide beta-glucuronidase  extracellular, periplasmatic
   Acetyl 4-Aminobenzoylglycine Glucuronide + H2O → Acetyl 4-Aminobenzoylglycine + D-glucuronate  (periplasm)

65. Glycerone Phosphate Phosphohydrolase (Fostamatinib), periplasmatic
   O2 [periplasm] + R788 (Fostamatinib) [periplasm] → CO2 [periplasm] + H+ [cytosol] + phosphate [cytosol] + R406 [periplasm]

66. 4-Hydroxyalprazolam Glucuronide beta-glucuronidase
   4-Hydroxyalprazolam Glucuronide + H2O → 4-Hydroxyalprazolam + D-glucuronate  (cytosol)
   Genes: 702443.3.3859_56.peg or 702443.3.3875_56.peg

67. 4-Hydroxyalprazolam Glucuronide beta-glucuronidase  extracellular, periplasmatic
   4-Hydroxyalprazolam Glucuronide + H2O → 4-Hydroxyalprazolam + D-glucuronate  (periplasm)

68. Alpha-Hydroxyalprazolam Glucuronide beta-glucuronidase
   Alpha-Hydroxyalprazolam Glucuronide + H2O → Alpha-Hydroxyalprazolam + D-glucuronate  (cytosol)
   Genes: 702443.3.3859_56.peg or 702443.3.3875_56.peg

69. Alpha-Hydroxyalprazolam Glucuronide beta-glucuronidase  extracellular, periplasmatic
   Alpha-Hydroxyalprazolam Glucuronide + H2O → Alpha-Hydroxyalprazolam + D-glucuronate  (periplasm)

70. Desmethylalfentanil Glucuronide (AM14 Glucuronide) beta-glucuronidase
   Desmethylalfentanil Glucuronide (AM14 Glucuronide) + H2O → Desmethylalfentanil (AM14) + D-glucuronate + H+  (cytosol)
   Genes: 702443.3.3859_56.peg or 702443.3.3875_56.peg

71. Desmethylalfentanil Glucuronide (AM14 Glucuronide) beta-glucuronidase  extracellular, periplasmatic
   Desmethylalfentanil Glucuronide (AM14 Glucuronide) + H2O → Desmethylalfentanil (AM14) + D-glucuronate + H+  (periplasm)

72. AM1c-glucuronide (cyclosporine) beta-glucuronidase
   AM1c-glucuronide (cyclosporine) + H2O → AM1c (cyclosporine) + D-glucuronate  (cytosol)
   Genes: 702443.3.3859_56.peg or 702443.3.3875_56.peg

73. AM1c-glucuronide (cyclosporine) beta-glucuronidase  extracellular, periplasmatic
   AM1c-glucuronide (cyclosporine) + H2O → AM1c (cyclosporine) + D-glucuronate  (periplasm)

74. N-(4-Hydroxyphenyl)Propanamide Glucuronide (AM5 Glucuronide) beta-glucuronidase
   N-(4-Hydroxyphenyl)Propanamide Glucuronide (AM5 Glucuronide) + H2O → N-(4-Hydroxyphenyl)Propanamide (AM5) + D-glucuronate + H+  (cytosol)
   Genes: 702443.3.3859_56.peg or 702443.3.3875_56.peg

75. N-(4-Hydroxyphenyl)Propanamide Glucuronide (AM5 Glucuronide) beta-glucuronidase  extracellular, periplasmatic
   N-(4-Hydroxyphenyl)Propanamide Glucuronide (AM5 Glucuronide) + H2O → N-(4-Hydroxyphenyl)Propanamide (AM5) + D-glucuronate + H+  (periplasm)

76. Desmethylnoralfentanil Glucuronide (AM6 Glucuronide) beta-glucuronidase
   Desmethylnoralfentanil Glucuronide (AM6 Glucuronide) + H2O → Desmethylnoralfentanil (AM6) + D-glucuronate + H+  (cytosol)
   Genes: 702443.3.3859_56.peg or 702443.3.3875_56.peg

77. Desmethylnoralfentanil Glucuronide (AM6 Glucuronide) beta-glucuronidase  extracellular, periplasmatic
   Desmethylnoralfentanil Glucuronide (AM6 Glucuronide) + H2O → Desmethylnoralfentanil (AM6) + D-glucuronate + H+  (periplasm)

78. Carboxylamiodarone Glucuronide (M19) beta-glucuronidase
   Carboxylamiodarone Glucuronide (M19) + H2O → Carboxylamiodarone (M12) + D-glucuronate + H+  (cytosol)
   Genes: 702443.3.3859_56.peg or 702443.3.3875_56.peg

79. Carboxylamiodarone Glucuronide (M19) beta-glucuronidase  extracellular, periplasmatic
   Carboxylamiodarone Glucuronide (M19) + H2O → Carboxylamiodarone (M12) + D-glucuronate + H+  (periplasm)

80. Amiodarone Glucuronide (M16) beta-glucuronidase
   Amiodarone Glucuronide (M16) + H2O → Amiodarone + D-glucuronate + H+  (cytosol)
   Genes: 702443.3.3859_56.peg or 702443.3.3875_56.peg

81. Amiodarone Glucuronide (M16) beta-glucuronidase  extracellular, periplasmatic
   Amiodarone Glucuronide (M16) + H2O → Amiodarone + D-glucuronate + H+  (periplasm)

82. Amantadine M6 Glucuronide beta-glucuronidase
   Amantadine M6 Glucuronide + H2O → Oxidation Product Of M3 M6 + D-glucuronate  (cytosol)
   Genes: 702443.3.3859_56.peg or 702443.3.3875_56.peg

83. Amantadine M6 Glucuronide beta-glucuronidase  extracellular, periplasmatic
   Amantadine M6 Glucuronide + H2O → Oxidation Product Of M3 M6 + D-glucuronate  (periplasm)

84. 4-Aminobenzoylglycine Glucuronide beta-glucuronidase
   4-Aminobenzoylglycine Glucuronide + H2O → 4-Aminobenzoylglycine + D-glucuronate  (cytosol)
   Genes: 702443.3.3859_56.peg or 702443.3.3875_56.peg

85. 4-Aminobenzoylglycine Glucuronide beta-glucuronidase  extracellular, periplasmatic
   4-Aminobenzoylglycine Glucuronide + H2O → 4-Aminobenzoylglycine + D-glucuronate  (periplasm)

86. atorvastatin-acyl-glucuronide / G2 beta-glucuronidase
   atorvastatin-acyl-glucuronide / G2 → atorvastatin-lactone + D-glucuronate  (cytosol)
   Genes: 702443.3.3859_56.peg or 702443.3.3875_56.peg

87. atorvastatin-acyl-glucuronide / G2 beta-glucuronidase  extracellular, periplasmatic
   atorvastatin-acyl-glucuronide / G2 → atorvastatin-lactone + D-glucuronate  (periplasm)

88. atorvastatin-ether-glucuronide -G1 beta-glucuronidase
   atorvastatin-ether-glucuronide -G1 + 2 H2O → atorvastatin-acid + 2 D-glucuronate  (cytosol)
   Genes: 702443.3.3859_56.peg or 702443.3.3875_56.peg

89. atorvastatin-ether-glucuronide -G1 beta-glucuronidase  extracellular, periplasmatic
   atorvastatin-ether-glucuronide -G1 + 2 H2O → atorvastatin-acid + 2 D-glucuronate  (periplasm)

90. atorvastatin-lactone-ether-glucuronide / G3 beta-glucuronidase
   atorvastatin-lactone-ether-glucuronide / G3 + H2O → atorvastatin-lactone + D-glucuronate  (cytosol)
   Genes: 702443.3.3859_56.peg or 702443.3.3875_56.peg

91. atorvastatin-lactone-ether-glucuronide / G3 beta-glucuronidase  extracellular, periplasmatic
   atorvastatin-lactone-ether-glucuronide / G3 + H2O → atorvastatin-lactone + D-glucuronate  (periplasm)

92. Bis-(P-Hydroxy-Phenyl)-Pyridyl-2-Methane Glucuronide beta-glucuronidase
   Bis-(P-Hydroxy-Phenyl)-Pyridyl-2-Methane Glucuronide + H2O → (Bis-(P-Hydroxyphenyl)-Pyridyl-2-Methane + D-glucuronate + H+  (cytosol)
   Genes: 702443.3.3859_56.peg or 702443.3.3875_56.peg

93. Bis-(P-Hydroxy-Phenyl)-Pyridyl-2-Methane Glucuronide beta-glucuronidase  extracellular, periplasmatic
   Bis-(P-Hydroxy-Phenyl)-Pyridyl-2-Methane Glucuronide + H2O → (Bis-(P-Hydroxyphenyl)-Pyridyl-2-Methane + D-glucuronate + H+  (periplasm)

94. BILR M10 beta-glucuronidase
   BILR M10 + H2O → BILR 355 + D-glucuronate + H+  (cytosol)
   Genes: 702443.3.3859_56.peg or 702443.3.3875_56.peg

95. BILR M10 beta-glucuronidase  extracellular, periplasmatic
   BILR M10 + H2O → BILR 355 + D-glucuronate + H+  (periplasm)

96. BILR M12 beta-glucuronidase
   BILR M12 + H2O → BILR M7 + D-glucuronate + H+  (cytosol)
   Genes: 702443.3.3859_56.peg or 702443.3.3875_56.peg

97. BILR M12 beta-glucuronidase  extracellular, periplasmatic
   BILR M12 + H2O → BILR M7 + D-glucuronate + H+  (periplasm)

98. BILR M15 beta-glucuronidase
   BILR M15 + H2O → BILR M14 + D-glucuronate + H+  (cytosol)
   Genes: 702443.3.3859_56.peg or 702443.3.3875_56.peg

99. BILR M15 beta-glucuronidase  extracellular, periplasmatic
   BILR M15 + H2O → BILR M14 + D-glucuronate + H+  (periplasm)

100. BILR M16 beta-glucuronidase
   BILR M16 + H2O → BILR 355 + D-glucuronate + H+  (cytosol)
   Genes: 702443.3.3859_56.peg or 702443.3.3875_56.peg

101. BILR M16 beta-glucuronidase  extracellular, periplasmatic
   BILR M16 + H2O → BILR 355 + D-glucuronate + H+  (periplasm)

102. Bosentan Glucuronide beta-glucuronidase
   Bosentan Glucuronide + H2O → Bosentan + D-glucuronate + H+  (cytosol)
   Genes: 702443.3.3859_56.peg or 702443.3.3875_56.peg

103. Bosentan Glucuronide beta-glucuronidase  extracellular, periplasmatic
   Bosentan Glucuronide + H2O → Bosentan + D-glucuronate + H+  (periplasm)

104. Benzoic Acid Glucuronide beta-glucuronidase
   Benzoic Acid Glucuronide + H2O → benzoate + D-glucuronate + H+  (cytosol)
   Genes: 702443.3.3859_56.peg or 702443.3.3875_56.peg

105. Benzoic acid glucuronide beta-glucuronidase  extracellular, periplasmatic
   Benzoic Acid Glucuronide + H2O → benzoate + D-glucuronate + H+  (periplasm)

106. S-carboxy ibuprofen beta-glucuronidase
   S-carboxy ibuprofen glucuronide + H2O → S-carboxy ibuprofen + D-glucuronate + H+  (cytosol)
   Genes: 702443.3.3859_56.peg or 702443.3.3875_56.peg

107. S-carboxy ibuprofen beta-glucuronidase  extracellular, periplasmatic
   S-carboxy ibuprofen glucuronide + H2O → S-carboxy ibuprofen + D-glucuronate + H+  (periplasm)

108. Carbamazepine Glucuronide beta-glucuronidase
   Carbamazepine Glucuronide + H2O → Carbamazepine + D-glucuronate  (cytosol)
   Genes: 702443.3.3859_56.peg or 702443.3.3875_56.peg

109. Carbamazepine Glucuronide beta-glucuronidase  extracellular, periplasmatic
   Carbamazepine Glucuronide + H2O → Carbamazepine + D-glucuronate  (periplasm)

110. CD6168 Glucuronide beta-glucuronidase
   CD6168 Glucuronide + H2O → CD6168 + D-glucuronate + 2 H+  (cytosol)
   Genes: 702443.3.3859_56.peg or 702443.3.3875_56.peg

111. CD6168 Glucuronide beta-glucuronidase  extracellular, periplasmatic
   CD6168 Glucuronide + H2O → CD6168 + D-glucuronate + 2 H+  (periplasm)

112. Chloramphenicol 3-Glucuronide beta-glucuronidase
   Chloramphenicol 3-Glucuronide + H2O → Chloramphenicol + D-glucuronate  (cytosol)
   Genes: 702443.3.3859_56.peg or 702443.3.3875_56.peg

113. Chloramphenicol Microbiota nitroreduction
   Chloramphenicol + H+ + NADPH ⇌ H2O + NADP+ + Nitrosochloramphenicol  (cytosol)
   Genes: 702443.3.4426.peg or 702443.3.4944.peg

114. Chloramphenicol 3-Glucuronide beta-glucuronidase  extracellular, periplasmatic
   Chloramphenicol 3-Glucuronide + H2O → Chloramphenicol + D-glucuronate  (periplasm)

115. Carboxycelecoxib Glucuronide beta-glucuronidase
   Carboxycelecoxib Glucuronide + H2O → Carboxycelecoxib + D-glucuronate + H+  (cytosol)
   Genes: 702443.3.3859_56.peg or 702443.3.3875_56.peg

116. Carboxycelecoxib Glucuronide beta-glucuronidase  extracellular, periplasmatic
   Carboxycelecoxib Glucuronide + H2O → Carboxycelecoxib + D-glucuronate + H+  (periplasm)

117. Celecoxib Glucuronide beta-glucuronidase
   Celecoxib Glucuronide + H2O → Celecoxib + D-glucuronate  (cytosol)
   Genes: 702443.3.3859_56.peg or 702443.3.3875_56.peg

118. Celecoxib Glucuronide beta-glucuronidase  extracellular, periplasmatic
   Celecoxib Glucuronide + H2O → Celecoxib + D-glucuronate  (periplasm)

119. Clopidogrel Acyl-Beta-D-Glucuronide beta-glucuronidase
   Clopidogrel Acyl-Beta-D-Glucuronide + H2O → Clopidogrel Carboxylic Acid + D-glucuronate  (cytosol)
   Genes: 702443.3.3859_56.peg or 702443.3.3875_56.peg

120. Clopidogrel Acyl-Beta-D-Glucuronide beta-glucuronidase  extracellular, periplasmatic
   Clopidogrel Acyl-Beta-D-Glucuronide + H2O → Clopidogrel Carboxylic Acid + D-glucuronate  (periplasm)

121. cerivastatin-M1-glucuronide beta-glucuronidase
   cerivastatin-M1-glucuronide + H2O → cerivastatin-M1 + D-glucuronate  (cytosol)
   Genes: 702443.3.3859_56.peg or 702443.3.3875_56.peg

122. cerivastatin-M1-glucuronide beta-glucuronidase  extracellular, periplasmatic
   cerivastatin-M1-glucuronide + H2O → cerivastatin-M1 + D-glucuronate  (periplasm)

123. cerivastatin-M23-glucuronide beta-glucuronidase
   cerivastatin-M23-glucuronide + H2O → cerivastatin-M23 + D-glucuronate  (cytosol)
   Genes: 702443.3.3859_56.peg or 702443.3.3875_56.peg

124. cerivastatin-M23-glucuronide beta-glucuronidase  extracellular, periplasmatic
   cerivastatin-M23-glucuronide + H2O → cerivastatin-M23 + D-glucuronate  (periplasm)

125. Clonazepam Microbiota nitroreduction
   Clonazepam + 3 H+ + 3 NADPH ⇌ 7-Aminoclonazepam + 2 H2O + 3 NADP+  (cytosol)
   Genes: 702443.3.4426.peg or 702443.3.4944.peg

126. Deaminated Amiodarone Glucuronide (M14) beta-glucuronidase
   Deaminated Amiodarone Glucuronide (M14) + H2O → Deaminated Amiodarone (M5) + D-glucuronate  (cytosol)
   Genes: 702443.3.3859_56.peg or 702443.3.3875_56.peg

127. Deaminated Amiodarone Glucuronide (M14) beta-glucuronidase  extracellular, periplasmatic
   Deaminated Amiodarone Glucuronide (M14) + H2O → Deaminated Amiodarone (M5) + D-glucuronate  (periplasm)

128. Diclofenac Acyl Glucuronide beta-glucuronidase
   Diclofenac Acyl Glucuronide + H2O → Diclofenac + D-glucuronate + H+  (cytosol)
   Genes: 702443.3.3859_56.peg or 702443.3.3875_56.peg

129. Diclofenac Acyl Glucuronide beta-glucuronidase  extracellular, periplasmatic
   Diclofenac Acyl Glucuronide + H2O → Diclofenac + D-glucuronate + H+  (periplasm)

130. Di-N-Desethylamiodarone Glucuronide Conjugate (DDEA_Glc) beta-glucuronidase
   Di-N-Desethylamiodarone Glucuronide Conjugate (DDEA_Glc) + H2O → Di-N-Desethylamiodarone (DDEA) + D-glucuronate  (cytosol)
   Genes: 702443.3.3859_56.peg or 702443.3.3875_56.peg

131. Di-N-Desethylamiodarone Glucuronide Conjugate (DDEA_Glc) beta-glucuronidase  extracellular, periplasmatic
   Di-N-Desethylamiodarone Glucuronide Conjugate (DDEA_Glc) + H2O → Di-N-Desethylamiodarone (DDEA) + D-glucuronate  (periplasm)

132. Desmethylastemozole Glucuronide beta-glucuronidase
   Desmethylastemozole Glucuronide + H2O → Desmethylastemizole + D-glucuronate  (cytosol)
   Genes: 702443.3.3859_56.peg or 702443.3.3875_56.peg

133. Desmethylastemozole Glucuronide beta-glucuronidase  extracellular, periplasmatic
   Desmethylastemozole Glucuronide + H2O → Desmethylastemizole + D-glucuronate  (periplasm)

134. Cytidine Deaminase (Gemcitabine)
   Gemcitabine + H2O + H+ → 2,2-Difluorodeoxyuridine + Ammonium  (cytosol)
   Genes: 702443.3.4043.peg

135. Digoxin 16-Glucuronide beta-glucuronidase
   Digoxin 16-Glucuronide + H2O → Digoxin + D-glucuronate + H+  (cytosol)
   Genes: 702443.3.3859_56.peg or 702443.3.3875_56.peg

136. Digoxin 16-Glucuronide beta-glucuronidase  extracellular, periplasmatic
   Digoxin 16-Glucuronide + H2O → Digoxin + D-glucuronate + H+  (periplasm)

137. Deleobuvir Glucuronide beta-glucuronidase
   Deleobuvir Glucuronide + H2O → Deleobuvir + D-glucuronate + 2 H+  (cytosol)
   Genes: 702443.3.3859_56.peg or 702443.3.3875_56.peg

138. Deleobuvir Glucuronide beta-glucuronidase  extracellular, periplasmatic
   Deleobuvir Glucuronide + H2O → Deleobuvir + D-glucuronate + 2 H+  (periplasm)

139. Donepezil Metabolite M11 beta-glucuronidase
   Donepezil Metabolite M11 + H2O → 6-O-Desmethyldonepezil + D-glucuronate  (cytosol)
   Genes: 702443.3.3859_56.peg or 702443.3.3875_56.peg

140. Donepezil Metabolite M11 beta-glucuronidase  extracellular, periplasmatic
   Donepezil Metabolite M11 + H2O → 6-O-Desmethyldonepezil + D-glucuronate  (periplasm)

141. Donepezil Metabolite M12 beta-glucuronidase
   Donepezil Metabolite M12 + H2O → 5-O-Desmethyl Donepezil + D-glucuronate  (cytosol)
   Genes: 702443.3.3859_56.peg or 702443.3.3875_56.peg

142. Donepezil Metabolite M12 beta-glucuronidase  extracellular, periplasmatic
   Donepezil Metabolite M12 + H2O → 5-O-Desmethyl Donepezil + D-glucuronate  (periplasm)

143. Donepezil Metabolite M13 beta-glucuronidase
   Donepezil Metabolite M13 + H2O → Donepezil Metabolite M9 + D-glucuronate  (cytosol)
   Genes: 702443.3.3859_56.peg or 702443.3.3875_56.peg

144. Donepezil Metabolite M13 beta-glucuronidase  extracellular, periplasmatic
   Donepezil Metabolite M13 + H2O → Donepezil Metabolite M9 + D-glucuronate  (periplasm)

145. Donepezil Metabolite M14 beta-glucuronidase
   Donepezil Metabolite M14 + H2O → Donepezil Metabolite M9 + D-glucuronate  (cytosol)
   Genes: 702443.3.3859_56.peg or 702443.3.3875_56.peg

146. Donepezil Metabolite M14 beta-glucuronidase  extracellular, periplasmatic
   Donepezil Metabolite M14 + H2O → Donepezil Metabolite M9 + D-glucuronate  (periplasm)

147. Etravarine Dihydroxylated Glucuronide beta-glucuronidase
   Etravarine Dihydroxylated Glucuronide + H2O → Etravarine Dihydroxylated (M4, M5, M6) + D-glucuronate + H+  (cytosol)
   Genes: 702443.3.3859_56.peg or 702443.3.3875_56.peg

148. Etravarine Dihydroxylated Glucuronide beta-glucuronidase  extracellular, periplasmatic
   Etravarine Dihydroxylated Glucuronide + H2O → Etravarine Dihydroxylated (M4, M5, M6) + D-glucuronate + H+  (periplasm)

149. Dihydroxyvoriconazole Glucuronide beta-glucuronidase
   Dihydroxyvoriconazole Glucuronide + H2O → Dihydroxyvoriconazole + D-glucuronate + H+  (cytosol)
   Genes: 702443.3.3859_56.peg or 702443.3.3875_56.peg

150. Dihydroxyvoriconazole Glucuronide beta-glucuronidase  extracellular, periplasmatic
   Dihydroxyvoriconazole Glucuronide + H2O → Dihydroxyvoriconazole + D-glucuronate + H+  (periplasm)

151. Dextrorphan O-Glucuronide beta-glucuronidase
   Dextrorphan O-Glucuronide + H2O → Dextrorphan + D-glucuronate + H+  (cytosol)
   Genes: 702443.3.3859_56.peg or 702443.3.3875_56.peg

152. Dextrorphan O-Glucuronide beta-glucuronidase  extracellular, periplasmatic
   Dextrorphan O-Glucuronide + H2O → Dextrorphan + D-glucuronate + H+  (periplasm)

153. Efavirenz Glucuronide beta-glucuronidase
   Efavirenz Glucuronide + H2O → Efavirenz + D-glucuronate + H+  (cytosol)
   Genes: 702443.3.3859_56.peg or 702443.3.3875_56.peg

154. Efavirenz Glucuronide beta-glucuronidase  extracellular, periplasmatic
   Efavirenz Glucuronide + H2O → Efavirenz + D-glucuronate + H+  (periplasm)

155. Eltrombopag Glucuronide (M2) beta-glucuronidase
   Eltrombopag Glucuronide (M2) + H2O → Eltrombopag + D-glucuronate + H+  (cytosol)
   Genes: 702443.3.3859_56.peg or 702443.3.3875_56.peg

156. Eltrombopag Glucuronide (M2) beta-glucuronidase  extracellular, periplasmatic
   Eltrombopag Glucuronide (M2) + H2O → Eltrombopag + D-glucuronate + H+  (periplasm)

157. Eltrombopag M4 (Glucuronide Conjugate) beta-glucuronidase
   Eltrombopag M4 (Glucuronide Conjugate) + H2O → D-glucuronate + H+ + Sb_Y (Intermediate Of M4)  (cytosol)
   Genes: 702443.3.3859_56.peg or 702443.3.3875_56.peg

158. Eltrombopag M4 (Glucuronide Conjugate) beta-glucuronidase  extracellular, periplasmatic
   Eltrombopag M4 (Glucuronide Conjugate) + H2O → D-glucuronate + H+ + Sb_Y (Intermediate Of M4)  (periplasm)

159. Estradiol-17-glucuronide beta-glucuronidase
   17beta-estradiol 3-glucosiduronic acid + H2O → Estradiol c + D-glucuronate + H+  (cytosol)
   Genes: 702443.3.3859_56.peg or 702443.3.3875_56.peg

160. Estradiol-17-glucuronide beta-glucuronidase  extracellular, periplasmatic
   17beta-estradiol 3-glucosiduronic acid + H2O → Estradiol c + D-glucuronate + H+  (periplasm)

161. Estriol-16-glucuronide beta-glucuronidase
   16-Glucuronide-estriol + H2O → Estriol c + D-glucuronate + H+  (cytosol)
   Genes: 702443.3.3859_56.peg or 702443.3.3875_56.peg

162. Estriol-16-glucuronide beta-glucuronidase  extracellular, periplasmatic
   16-Glucuronide-estriol + H2O → Estriol c + D-glucuronate + H+  (periplasm)

163. Estrone-3-glucuronide beta-glucuronidase
   estrone 3-glucosiduronic acid + H2O → Estrone cytosol + D-glucuronate + H+  (cytosol)
   Genes: 702443.3.3859_56.peg or 702443.3.3875_56.peg

164. Estrone-3-glucuronide beta-glucuronidase  extracellular, periplasmatic
   estrone 3-glucosiduronic acid + H2O → Estrone cytosol + D-glucuronate + H+  (periplasm)

165. Ezetimibe Glucuronide beta-glucuronidase
   Ezetimibe Glucuronide + H2O → Ezetimibe + D-glucuronate  (cytosol)
   Genes: 702443.3.3859_56.peg or 702443.3.3875_56.peg

166. Ezetimibe Glucuronide beta-glucuronidase  extracellular, periplasmatic
   Ezetimibe Glucuronide + H2O → Ezetimibe + D-glucuronate  (periplasm)

167. fluvstatin-glucuronide beta-glucuronidase
   fluvstatin-glucuronide + H2O → fluvastatin + D-glucuronate  (cytosol)
   Genes: 702443.3.3859_56.peg or 702443.3.3875_56.peg

168. fluvstatin-glucuronide beta-glucuronidase  extracellular, periplasmatic
   fluvstatin-glucuronide + H2O → fluvastatin + D-glucuronate  (periplasm)

169. des-isopropyl-dihydro-fluvastatin-tetranor-glucuronide beta-glucuronidase
   des-isopropyl-dihydro-fluvastatin-tetranor-glucuronide + H2O → des-isopropyl-dihydro-fluvastatin-tetranor + D-glucuronate  (cytosol)
   Genes: 702443.3.3859_56.peg or 702443.3.3875_56.peg

170. des-isopropyl-dihydro-fluvastatin-tetranor-glucuronide beta-glucuronidase  extracellular, periplasmatic
   des-isopropyl-dihydro-fluvastatin-tetranor-glucuronide + H2O → des-isopropyl-dihydro-fluvastatin-tetranor + D-glucuronate  (periplasm)

171. B-Galactosidase (Lactulose), Extracellular, periplasmatic
   H2O + Lactulose → D-Fructose + D-Galactose  (periplasm)

172. Glycocholate hydrolysis by bile salt hydrolase (EC 3.5.1.24), periplasmatic
   glycocholate + H2O → Cholate + Glycine + H+  (periplasm)

173. Beta-glucuronidase, heparin degradation, periplasmatic
   H2O + Heparan sulfate degradation product 12 → D-glucuronate + Heparan sulfate degradation product 13  (periplasm)

174. Galantamine Glucuronide beta-glucuronidase
   Galantamine Glucuronide + H2O → D-glucuronate + Galantamine  (cytosol)
   Genes: 702443.3.3859_56.peg or 702443.3.3875_56.peg

175. Galantamine Glucuronide beta-glucuronidase  extracellular, periplasmatic
   Galantamine Glucuronide + H2O → D-glucuronate + Galantamine  (periplasm)

176. Gemfibrozil 1-O-Beta-Glucuronide beta-glucuronidase
   Gemfibrozil 1-O-Beta-Glucuronide + H2O → D-glucuronate + Gemfibrozil + H+  (cytosol)
   Genes: 702443.3.3859_56.peg or 702443.3.3875_56.peg

177. Gemfibrozil 1-O-Beta-Glucuronide beta-glucuronidase  extracellular, periplasmatic
   Gemfibrozil 1-O-Beta-Glucuronide + H2O → D-glucuronate + Gemfibrozil + H+  (periplasm)

178. M3 Glucuronide beta-glucuronidase
   M3 Glucuronide + H2O → D-glucuronate + Gemfibrozil M3 (Benzoic Acid Metabolite) + H+  (cytosol)
   Genes: 702443.3.3859_56.peg or 702443.3.3875_56.peg

179. M3 Glucuronide beta-glucuronidase  extracellular, periplasmatic
   M3 Glucuronide + H2O → D-glucuronate + Gemfibrozil M3 (Benzoic Acid Metabolite) + H+  (periplasm)

180. M2 Glucuronide beta-glucuronidase
   M2 Glucuronide + H2O → D-glucuronate + Gemfibrozil M2 (Benzyl Alcohol Metabolite) + H+  (cytosol)
   Genes: 702443.3.3859_56.peg or 702443.3.3875_56.peg

181. M2 Glucuronide beta-glucuronidase  extracellular, periplasmatic
   M2 Glucuronide + H2O → D-glucuronate + Gemfibrozil M2 (Benzyl Alcohol Metabolite) + H+  (periplasm)

182. M1 Glucuronide beta-glucuronidase
   M1 Glucuronide + H2O → D-glucuronate + Gemfibrozil M1 (4-Ring Hydroxylated Metabolite) + H+  (cytosol)
   Genes: 702443.3.3859_56.peg or 702443.3.3875_56.peg

Subsystem: Drug metabolism